Cardiolipin Biosynthesis CL(14:0/15:0/i-19:0/i-19:0) (SMP0274026)

Organism: Mus musculus
Category: Metabolite Pathway / Metabolic

Description
Cardiolipin (CL) is an important component of the inner mitochondrial membrane where it constitutes about 20% of the total lipid composition. It is essential for the optimal function of numerous enzymes that are involved in mitochondrial energy metabolism (Wikipedia). Cardiolipin biosynthesis occurs mainly in the mitochondria, but there also exists an alternative synthesis route for CDP-diacylglycerol that takes place in the endoplasmic reticulum. This second route may supplement this pathway. All membrane-localized enzymes are coloured dark green in the image. First, dihydroxyacetone phosphate (or glycerone phosphate) from glycolysis is used by the cytosolic enzyme glycerol-3-phosphate dehydrogenase [NAD(+)] to synthesize sn-glycerol 3-phosphate. Second, the mitochondrial outer membrane enzyme glycerol-3-phosphate acyltransferase esterifies an acyl-group to the sn-1 position of sn-glycerol 3-phosphate to form 1-acyl-sn-glycerol 3-phosphate (lysophosphatidic acid or LPA). Third, the enzyme 1-acyl-sn-glycerol-3-phosphate acyltransferase converts LPA into phosphatidic acid (PA or 1,2-diacyl-sn-glycerol 3-phosphate) by esterifying an acyl-group to the sn-2 position of the glycerol backbone. PA is then transferred to the inner mitochondrial membrane to continue cardiolipin synthesis. Fourth, magnesium-dependent phosphatidate cytidylyltransferase catalyzes the conversion of PA into CDP-diacylglycerol. Fifth, CDP-diacylglycerol--glycerol-3-phosphate 3-phosphatidyltransferase synthesizes phosphatidylglycerophosphate (PGP). Sixth, phosphatidylglycerophosphatase and protein-tyrosine phosphatase dephosphorylates PGP to form phosphatidylglycerol (PG). Last, cardiolipin synthase catalyzes the synthesis of cardiolipin by transferring a phosphatidyl group from a second CDP-diacylglycerol to PG. It requires a divalent metal cation cofactor.

References
PMID 3027100, PMID 3755721, PMID 3015943, PMID 1721057, PMID 16682971, PMID 16141072